One subsystem of Bacillus_SEED_model (Waschina/gapseqEval), a genome-scale metabolic model of an organism or community that the file does not name: 9 reactions and 9 genes.
The model file names no subsystems; reactions are grouped by the subsystem or pathway that their identifiers have in BiGG, VMH, KEGG or MetaCyc, so a group may be only a fragment of its pathway.

1. glycine oxidase, EC 1.4.3.19
   Glycine -> 3 H+ + Iminoglycine  (cytosol_0)
   Genes: 6666666.524380.peg.1243

2. ATP thiamine diphosphotransferase, EC 2.7.6.2
   ATP + Thiamin <-> AMP + TPP + H+  (cytosol_0)
   Genes: 6666666.524380.peg.1702

3. ATP:thiamin-phosphate phosphotransferase, EC 2.7.4.16
   ATP + H+ + Thiamine phosphate <-> ADP + TPP  (cytosol_0)
   Genes: 6666666.524380.peg.632

4. Thiamin hydrolase, EC 3.5.99.2
   H2O + Thiamin -> H+ + Toxopyrimidine + 4-Methyl-5--2-hydroxyethyl-thiazole  (cytosol_0)
   Genes: 6666666.524380.peg.3751 or 6666666.524380.peg.239

5. ATP:4-amino-5-hydroxymethyl-2-methylpyrimidine 5-phosphotransferase, EC 2.7.1.49
   ATP + Toxopyrimidine <-> ADP + H+ + 4-Amino-5-phosphomethyl-2-methylpyrimidine  (cytosol_0)
   Genes: 6666666.524380.peg.1247

6. ATP:4-amino-2-methyl-5-phosphomethylpyrimidine phosphotransferase, EC 2.7.4.7
   ATP + H+ + 4-Amino-5-phosphomethyl-2-methylpyrimidine <-> ADP + 4-Amino-2-methyl-5-diphosphomethylpyrimidine  (cytosol_0)
   Genes: 6666666.524380.peg.1247

7. 2 methyl 4 amino 5 hydroxymethylpyrimidine diphosphate 4 methyl 5 2 phosphoethyl thiazole 2 methyl 4 aminopyridine 5 methenyltransferase, EC 2.5.1.3
   4-Methyl-5--2-phosphoethyl-thiazole + 4-Amino-2-methyl-5-diphosphomethylpyrimidine <-> PPi + Thiamine phosphate  (cytosol_0)
   Genes: 6666666.524380.peg.4105

8. ATP:4-methyl-5-(2-hydroxyethyl)-thiazole 2-phosphotransferase, EC 2.7.1.50
   ATP + 4-Methyl-5--2-hydroxyethyl-thiazole <-> ADP + H+ + 4-Methyl-5--2-phosphoethyl-thiazole  (cytosol_0)
   Genes: 6666666.524380.peg.4106

9. 1-Deoxy-D-xylulose-5-phosphate pyruvate-lyase (carboxylating), EC 2.2.1.7
   Pyruvate + H+ + Glyceraldehyde3-phosphate -> CO2 + 1-deoxy-D-xylulose5-phosphate  (cytosol_0)
   Genes: 6666666.524380.peg.2615

Genes: 6666666.524380.peg.4105, 6666666.524380.peg.1247, 6666666.524380.peg.1243, 6666666.524380.peg.1702, 6666666.524380.peg.3751, 6666666.524380.peg.239, 6666666.524380.peg.2615, 6666666.524380.peg.4106, 6666666.524380.peg.632

Subsystem: Thiamine metabolism